One subsystem of Lactobacillus delbrueckii subsp. indicus DSM 15996 (Tjmoutinho/Lactobacillus), a genome-scale metabolic model of Lactobacillus delbrueckii subsp. indicus DSM 15996: 10 reactions and 9 genes.
The model file names no subsystems; reactions are grouped by the subsystem or pathway that their identifiers have in BiGG, VMH, KEGG or MetaCyc, so a group may be only a fragment of its pathway.

1. Nicotinamide amidohydrolase, EC 3.5.1.19, 3.5.1.4
   H2O + Nicotinamide => NH3 + Niacin  (cytosol)
   Genes: 1423824_._3_._peg_._1893

2. Nicotinate D-ribonucleotide:diphosphate phosphoribosyltransferase, EC 2.4.2.11
   PPi + Nicotinate ribonucleotide <=> PRPP + Niacin  (cytosol)
   Genes: 1423824_._3_._peg_._1894

3. Nicotinate-nucleotide:pyrophosphate phosphoribosyltransferase (carboxylating), EC 2.4.2.19
   H+ + PRPP + Quinolinate => CO2 + PPi + Nicotinate ribonucleotide  (cytosol)
   Genes: 1423824_._3_._peg_._1332 or 1423824_._3_._peg_._1917

4. Nicotinate D-ribonucleotide phosphohydrolase, EC 3.1.3.5
   H2O + Nicotinate ribonucleotide => Phosphate + Nicotinate D-ribonucleoside  (cytosol)
   Genes: 1423824_._3_._peg_._1054

5. ATP:nicotinamide-nucleotide adenylyltransferase, EC 2.7.7.1, 2.7.7.18
   ATP + Nicotinate ribonucleotide <=> PPi + Deamido-NAD  (cytosol)
   Genes: 1423824_._3_._peg_._1360 or 1423824_._3_._peg_._1360

6. deamido-NAD+:ammonia ligase (AMP-forming), EC 6.3.1.5, 6.3.5.1
   ATP + NH3 + Deamido-NAD => NAD + PPi + AMP + 2 H+  (cytosol)
   Genes: 1423824_._3_._peg_._339

7. ATP:NAD+ 2'-phosphotransferase, EC 2.7.1.23
   ATP + NAD <=> NADP + ADP + H+  (cytosol)
   Genes: 1423824_._3_._peg_._12

8. Nicotinamide ribonucleotide phosphohydrolase, EC 3.1.3.5
   H2O + Nicotinamide ribonucleotide => Phosphate + N-Ribosylnicotinamide  (cytosol)
   Genes: 1423824_._3_._peg_._1054

9. ATP:N-ribosylnicotinamide 5'-phosphotransferase, EC 2.7.1.22
   ATP + N-Ribosylnicotinamide <=> ADP + H+ + Nicotinamide ribonucleotide  (cytosol)
   Genes: 1423824_._3_._peg_._1627

10. ATP:nicotinamide-nucleotide adenylyltransferase, EC 2.7.7.1, 2.7.7.18
   ATP + Nicotinamide ribonucleotide <=> NAD + PPi  (cytosol)
   Genes: 1423824_._3_._peg_._1360

Subsystem: Nicotinate and nicotinamide metabolism